910314.3 (emmamglass/ProbioticsAndWomensHealth): Riboflavin metabolism
Organism: Dialister micraerophilus UPII 345-E
9 reactions and 8 genes.
The model file names no subsystems; reactions are grouped by the subsystem or pathway that their identifiers have in BiGG, VMH, KEGG or MetaCyc, so a group may be only a fragment of its pathway.
Gene identifiers with a prefix, such as dho:Dia5BBH33_04970, appear to be sequence matches in KEGG and can belong to other species.

- 5-Amino-6--5-phosphoribitylaminouracil + H2O -> 4--1-D-Ribitylamino-5-aminouracil + Phosphate in the cytosol. 5-amino-6-(5-phosphoribitylamino)uracil phosphatase (EC 3.1.3.-, 3.1.3.104), encoded by dho:Dia5BBH33_04970 or oih:OB2536.
- 3-4-dihydroxy-2-butanone4-phosphate + 4--1-D-Ribitylamino-5-aminouracil -> 6-7-Dimethyl-8--1-D-ribityllumazine + 2 H2O + Phosphate + H+ in the cytosol. 5-amino-6-(D-ribitylamino)uracil butanedionetransferase (EC 2.5.1.78), encoded by dho:Dia5BBH33_11680.
- H+ + 2 6-7-Dimethyl-8--1-D-ribityllumazine -> Riboflavin + 4--1-D-Ribitylamino-5-aminouracil in the cytosol. 6,7-Dimethyl-8-(1-D-ribityl)lumazine:6,7-dimethyl-8-(1-D-ribityl) (EC 2.5.1.9), encoded by dho:Dia5BBH33_11700.
- Riboflavin + ATP <-> ADP + FMN in the cytosol. ATP:riboflavin 5'-phosphotransferase (EC 2.7.1.26), encoded by sbr:SY1_23010 or dho:Dia5BBH33_03000.
- ATP + FMN -> PPi + FAD in the cytosol. ATP:FMN adenylyltransferase (EC 2.7.7.2), encoded by sbr:SY1_23010 or dho:Dia5BBH33_03000.
- NADP + 5-Amino-6--5-phosphoribitylaminouracil <-> NADPH + H+ + 5-Amino-6--5-phosphoribosylaminouracil in the cytosol. 5-Amino-6-(5-Phosphoribitylamino)Uracil:Nadp+ 1'-Oxidoreductase (EC 1.1.1.193), encoded by dho:Dia5BBH33_11710.
- D-Ribulose5-phosphate -> Formate + H+ + 3-4-dihydroxy-2-butanone4-phosphate in the cytosol. 3,4-Dihydroxy-2-butanone 4-phosphate synthase (EC 4.1.99.12), encoded by dho:Dia5BBH33_11690.
- 3 H2O + GTP -> PPi + Formate + 3 H+ + 2,5-Diamino-6-(5'-phosphoribosylamino)-4-pyrimidineone in the cytosol. GTP 7,8-8,9-dihydrolase (diphosphate-forming) (EC 3.5.4.25), encoded by dho:Dia5BBH33_11690.
- 2,5-Diamino-6-(5'-phosphoribosylamino)-4-pyrimidineone + H2O + H+ -> 5-Amino-6--5-phosphoribosylaminouracil + NH3 in the cytosol. 2,5-Diamino-6-hydroxy-4-(5-phosphoribosylamino)-pyrimidine 2-aminohydrolase (EC 3.5.4.26), encoded by dho:Dia5BBH33_11710.

Genes: dho:Dia5BBH33_04970, oih:OB2536, dho:Dia5BBH33_11710, sbr:SY1_23010, dho:Dia5BBH33_03000, dho:Dia5BBH33_11680, dho:Dia5BBH33_11690, dho:Dia5BBH33_11700